One subsystem of Model Exported from COBRA Toolbox (hongzhonglu/yeast_GEM_multi_omics_analysis), a genome-scale metabolic model of Saccharomyces cerevisiae S288C: 7 reactions and 6 genes.

1. ornithine carbamoyltransferase
   carbamoyl phosphate + ornithine => H+ + L-citrulline + phosphate  (cytoplasm)
   Genes: ARG3

2. argininosuccinate synthase
   ATP + L-aspartate + L-citrulline <=> (N(omega)-L-arginino)succinic acid + AMP + diphosphate + H+  (cytoplasm)
   Genes: ARG1
   Note: MetaNetX ID curated (PR #220)

3. argininosuccinate lyase
   (N(omega)-L-arginino)succinic acid <=> fumarate + L-arginine  (cytoplasm)
   Genes: ARG4
   Note: MetaNetX ID curated (PR #220)

4. acetylglutamate kinase
   ATP + N-acetyl-L-glutamate => ADP + N-acetyl-L-gamma-glutamyl phosphate  (cytoplasm)
   Genes: ARG56

5. N-acetyl-g-glutamyl-phosphate reductase
   H+ + N-acetyl-L-gamma-glutamyl phosphate + NADPH => 2-acetamido-5-oxopentanoate + NADP(+) + phosphate  (cytoplasm)
   Genes: ARG56

6. acteylornithine transaminase
   2-acetamido-5-oxopentanoate + L-glutamate => 2-oxoglutarate + N(2)-acetyl-L-ornithine  (cytoplasm)
   Genes: ARG8

7. ornithine transacetylase
   L-glutamate + N(2)-acetyl-L-ornithine => N-acetyl-L-glutamate + ornithine  (cytoplasm)
   Genes: ARG7

Subsystem: Arginine biosynthesis